# Microbial metabolism in diverse environments - Salinisphaera sp. LB1 (part 1 of 2)
KEGG pathway saln01120
Organism: Salinisphaera sp. LB1 (Prokaryotes > Bacteria > other Gammaproteobacteria > Salinisphaera)
Genes are placed on KEGG's reference pathway by orthology. The organism may not use every step.
Class: Pathway map

[Pentose phosphate pathway (Pentose phosphate cycle) (module M00004, complete in this genome)]
(1) beta-D-Glucose 6-phosphate <=> D-Glucono-1,5-lactone 6-phosphate. beta-D-Glucose 6-phosphate + NADP+ <=> D-Glucono-1,5-lactone 6-phosphate + NADPH + H+ (R02736, EC 1.1.1.363, 1.1.1.49). Catalysed by glucose-6-phosphate 1-dehydrogenase: SALB1_2466. Alternatively: beta-D-Glucose 6-phosphate + NAD+ <=> D-Glucono-1,5-lactone 6-phosphate + NADH + H+ (R10907, EC 1.1.1.363). Catalysed by glucose-6-phosphate 1-dehydrogenase: SALB1_2466.
(2) D-Glucono-1,5-lactone 6-phosphate <=> 6-Phospho-D-gluconate. D-Glucono-1,5-lactone 6-phosphate + H2O <=> 6-Phospho-D-gluconate (R02035, EC 3.1.1.31). Catalysed by 6-phosphogluconolactonase: SALB1_2467.
(3) 6-Phospho-D-gluconate <=> D-Ribulose 5-phosphate. 6-Phospho-D-gluconate + NADP+ <=> D-Ribulose 5-phosphate + CO2 + NADPH + H+ (R01528, EC 1.1.1.44). Catalysed by 6-phosphogluconate dehydrogenase: SALB1_1310, SALB1_2242. Alternatively: 6-Phospho-D-gluconate + NAD+ <=> D-Ribulose 5-phosphate + CO2 + NADH + H+ (R10221, EC 1.1.1.343). Catalysed by 6-phosphogluconate dehydrogenase: SALB1_1310, SALB1_2242.
(4) D-Ribulose 5-phosphate <=> D-Xylulose 5-phosphate (R01529, EC 5.1.3.1). Catalysed by ribulose-phosphate 3-epimerase: SALB1_1956.
(5) From the product of step 3: D-Ribulose 5-phosphate <=> D-Ribose 5-phosphate. D-Ribose 5-phosphate <=> D-Ribulose 5-phosphate (R01056, EC 5.3.1.6). Catalysed by ribose 5-phosphate isomerase A: SALB1_3634; ribose 5-phosphate isomerase B: SALB1_1909.
(6) D-Ribose 5-phosphate + D-Xylulose 5-phosphate <=> Sedoheptulose 7-phosphate + D-Glyceraldehyde 3-phosphate. Sedoheptulose 7-phosphate + D-Glyceraldehyde 3-phosphate <=> D-Ribose 5-phosphate + D-Xylulose 5-phosphate (R01641, EC 2.2.1.1). Catalysed by transketolase: SALB1_0377.
(7) Sedoheptulose 7-phosphate + D-Glyceraldehyde 3-phosphate <=> D-Erythrose 4-phosphate + D-Fructose 6-phosphate (R08575, EC 2.2.1.2). Catalysed by transaldolase: SALB1_1865.
(8) D-Erythrose 4-phosphate + D-Xylulose 5-phosphate <=> D-Fructose 6-phosphate + D-Glyceraldehyde 3-phosphate. D-Fructose 6-phosphate + D-Glyceraldehyde 3-phosphate <=> D-Erythrose 4-phosphate + D-Xylulose 5-phosphate (R01067, EC 2.2.1.1). Catalysed by transketolase: SALB1_0377.
(9) D-Fructose 6-phosphate <=> alpha-D-Glucose 6-phosphate. alpha-D-Glucose 6-phosphate <=> D-Fructose 6-phosphate (R13199, EC 5.3.1.9). Catalysed by glucose-6-phosphate isomerase: SALB1_2720.
(10) alpha-D-Glucose 6-phosphate <=> beta-D-Glucose 6-phosphate (R02739, EC 5.3.1.9). Catalysed by glucose-6-phosphate isomerase: SALB1_2720.

[Ectoine biosynthesis, aspartate => ectoine (module M00033, complete in this genome)]
(1) L-Aspartate <=> 4-Phospho-L-aspartate. ATP + L-Aspartate <=> ADP + 4-Phospho-L-aspartate (R00480, EC 2.7.2.4). Catalysed by aspartate kinase: SALB1_0285.
(2) 4-Phospho-L-aspartate <=> L-Aspartate 4-semialdehyde. L-Aspartate 4-semialdehyde + Orthophosphate + NADP+ <=> 4-Phospho-L-aspartate + NADPH + H+ (R02291, EC 1.2.1.11). Catalysed by aspartate-semialdehyde dehydrogenase: SALB1_1034.
(3) L-Aspartate 4-semialdehyde <=> L-2,4-Diaminobutanoate. L-Glutamate + L-Aspartate 4-semialdehyde <=> 2-Oxoglutarate + L-2,4-Diaminobutanoate (R06977, EC 2.6.1.76). Catalysed by diaminobutyrate-2-oxoglutarate transaminase: SALB1_1913, SALB1_3420.
(4) L-2,4-Diaminobutanoate <=> N(gamma)-Acetyldiaminobutyrate. L-2,4-Diaminobutanoate + Acetyl-CoA <=> N(gamma)-Acetyldiaminobutyrate + CoA (R06978, EC 2.3.1.178). Catalysed by L-2,4-diaminobutyric acid acetyltransferase: SALB1_3421.
(5) N(gamma)-Acetyldiaminobutyrate <=> Ectoine. N(gamma)-Acetyldiaminobutyrate <=> H2O + Ectoine (R06979, EC 4.2.1.108). Catalysed by L-ectoine synthase: SALB1_3419.

[Entner-Doudoroff pathway, glucose-6P => glyceraldehyde-3P + pyruvate (module M00008, complete in this genome)]
(1) beta-D-Glucose 6-phosphate <=> D-Glucono-1,5-lactone 6-phosphate. Reaction R02736 (SALB1_2466), as in step 1 of module M00004.
(2) D-Glucono-1,5-lactone 6-phosphate <=> 6-Phospho-D-gluconate. Reaction R02035 (SALB1_2467), as in step 2 of module M00004.
(3) 6-Phospho-D-gluconate <=> 2-Dehydro-3-deoxy-6-phospho-D-gluconate. 6-Phospho-D-gluconate <=> 2-Dehydro-3-deoxy-6-phospho-D-gluconate + H2O (R02036, EC 4.2.1.12). Catalysed by phosphogluconate dehydratase: SALB1_2468.
(4) 2-Dehydro-3-deoxy-6-phospho-D-gluconate <=> D-Glyceraldehyde 3-phosphate + Pyruvate (R05605, EC 4.1.2.14). Catalysed by 2-dehydro-3-deoxyphosphogluconate aldolase / (4S)-4-hydroxy-2-oxoglutarate aldolase: SALB1_2469.

[Assimilatory sulfate reduction, sulfate => H2S (module M00176, complete in this genome)]
(1) Sulfate <=> Adenylyl sulfate. ATP + Sulfate <=> Diphosphate + Adenylyl sulfate (R00529, EC 2.7.7.4). Catalysed by sulfate adenylyltransferase: SALB1_1563.
(2) Adenylyl sulfate <=> 3'-Phosphoadenylyl sulfate. ATP + Adenylyl sulfate <=> ADP + 3'-Phosphoadenylyl sulfate (R00509, EC 2.7.1.25). Catalysed by adenylylsulfate kinase: SALB1_3335.
(3) 3'-Phosphoadenylyl sulfate <=> Sulfite. Thioredoxin + 3'-Phosphoadenylyl sulfate <=> Thioredoxin disulfide + Sulfite + Adenosine 3',5'-bisphosphate (R02021, EC 1.8.4.8). Catalysed by phosphoadenosine phosphosulfate reductase: SALB1_0191.
(4) Sulfite <=> Hydrogen sulfide. Hydrogen sulfide + 3 NADP+ + 3 H2O <=> Sulfite + 3 NADPH + 3 H+ (R00858, EC 1.8.1.2). Catalysed by sulfite reductase (NADPH) flavoprotein alpha-component: SALB1_0407; sulfite reductase (NADPH) hemoprotein beta-component: SALB1_0406.

[Phosphate acetyltransferase-acetate kinase pathway, acetyl-CoA => acetate (module M00579, complete in this genome)]
(1) Acetyl-CoA <=> Acetyl phosphate. Acetyl-CoA + Orthophosphate <=> CoA + Acetyl phosphate (R00230, EC 2.3.1.8). Catalysed by phosphate acetyltransferase: SALB1_2945.
(2) Acetyl phosphate <=> Acetate. ATP + Acetate <=> ADP + Acetyl phosphate (R00315, EC 2.7.2.1). Catalysed by acetate kinase: SALB1_2985.

[CAM (Crassulacean acid metabolism), dark (module M00168, complete in this genome)]
(1) Phosphoenolpyruvate + CO2 <=> Oxaloacetate. Orthophosphate + Oxaloacetate <=> H2O + Phosphoenolpyruvate + CO2 (R00345, EC 4.1.1.31). Catalysed by phosphoenolpyruvate carboxylase: SALB1_3569.
(2) Oxaloacetate <=> (S)-Malate. (S)-Malate + NAD+ <=> Oxaloacetate + NADH + H+ (R00342, EC 1.1.1.37). Catalysed by malate dehydrogenase: SALB1_0485.

[Reductive pentose phosphate cycle (Calvin cycle) (module M00165, partly present)]
(1) CO2 + D-Ribulose 1,5-bisphosphate <=> 3-Phospho-D-glycerate. Reaction R00024. No gene is listed for this step.
(2) 3-Phospho-D-glycerate <=> 3-Phospho-D-glyceroyl phosphate. ATP + 3-Phospho-D-glycerate <=> ADP + 3-Phospho-D-glyceroyl phosphate (R01512, EC 2.7.2.3). Catalysed by phosphoglycerate kinase: SALB1_0374.
(3) 3-Phospho-D-glyceroyl phosphate <=> D-Glyceraldehyde 3-phosphate. D-Glyceraldehyde 3-phosphate + Orthophosphate + NAD+ <=> 3-Phospho-D-glyceroyl phosphate + NADH + H+ (R01061, EC 1.2.1.12). Catalysed by glyceraldehyde 3-phosphate dehydrogenase (phosphorylating): SALB1_0376.
(4) D-Glyceraldehyde 3-phosphate <=> Glycerone phosphate (R01015, EC 5.3.1.1). Catalysed by triosephosphate isomerase (TIM): SALB1_1910, SALB1_3407.
(5) D-Glyceraldehyde 3-phosphate + Glycerone phosphate <=> D-Fructose 1,6-bisphosphate. D-Fructose 1,6-bisphosphate <=> Glycerone phosphate + D-Glyceraldehyde 3-phosphate (R01068, EC 4.1.2.13). Catalysed by fructose-bisphosphate aldolase, class I: SALB1_2827.
(6) D-Fructose 1,6-bisphosphate <=> D-Fructose 6-phosphate. Reaction R00762. No gene is listed for this step.
(7) D-Fructose 6-phosphate + D-Glyceraldehyde 3-phosphate <=> D-Erythrose 4-phosphate + D-Xylulose 5-phosphate. Reaction R01067 (SALB1_0377), as in step 8 of module M00004.
(8) D-Erythrose 4-phosphate + Glycerone phosphate <=> Sedoheptulose 1,7-bisphosphate. Sedoheptulose 1,7-bisphosphate <=> Glycerone phosphate + D-Erythrose 4-phosphate (R01829, EC 4.1.2.13). Catalysed by fructose-bisphosphate aldolase, class I: SALB1_2827.
(9) From the product of step 7: D-Erythrose 4-phosphate + D-Fructose 6-phosphate <=> Sedoheptulose 7-phosphate + D-Glyceraldehyde 3-phosphate. Reaction R08575 (SALB1_1865), as in step 7 of module M00004.
(10) From the product of step 8: Sedoheptulose 1,7-bisphosphate <=> Sedoheptulose 7-phosphate. Reaction R01845. No gene is listed for this step.
(11) Sedoheptulose 7-phosphate + D-Glyceraldehyde 3-phosphate <=> D-Ribose 5-phosphate + D-Xylulose 5-phosphate. Reaction R01641 (SALB1_0377), as in step 6 of module M00004.
(12) D-Ribose 5-phosphate <=> D-Ribulose 5-phosphate. Reaction R01056 (SALB1_3634, SALB1_1909), as in step 5 of module M00004.
(13) From the product of step 11: D-Xylulose 5-phosphate <=> D-Ribulose 5-phosphate. Reaction R01529 (SALB1_1956), as in step 4 of module M00004.
(14) D-Ribulose 5-phosphate <=> D-Ribulose 1,5-bisphosphate. Reaction R01523. No gene is listed for this step.

[Reductive citrate cycle (Arnon-Buchanan cycle) (module M00173, partly present)]
(1) Acetyl-CoA <=> Pyruvate. Reaction R01196 or R10866. No gene is listed for this step.
(2) Pyruvate <=> Phosphoenolpyruvate. ATP + Pyruvate + H2O <=> AMP + Phosphoenolpyruvate + Orthophosphate (R00199, EC 2.7.9.2). Catalysed by pyruvate, water dikinase: SALB1_3440.
(3) Phosphoenolpyruvate <=> Oxaloacetate. Reaction R00345 (SALB1_3569), as in step 1 of module M00168.
(4) Oxaloacetate <=> (S)-Malate. Reaction R00342 (SALB1_0485), as in step 2 of module M00168.
(5) (S)-Malate <=> Fumarate. (S)-Malate <=> Fumarate + H2O (R01082, EC 4.2.1.2). Catalysed by fumarate hydratase, class II: SALB1_2888.
(6) Fumarate <=> Succinate. Quinone + Succinate <=> Hydroquinone + Fumarate (R02164, EC 1.3.5.1). Catalysed by succinate dehydrogenase flavoprotein subunit: SALB1_2758; succinate dehydrogenase iron-sulfur subunit: SALB1_2759, SALB1_3751; succinate dehydrogenase cytochrome b subunit: SALB1_2756; succinate dehydrogenase membrane anchor subunit: SALB1_2757.
(7) Succinate <=> Succinyl-CoA. ATP + Succinate + CoA <=> ADP + Orthophosphate + Succinyl-CoA (R00405, EC 6.2.1.5). Catalysed by succinyl-CoA synthetase alpha subunit: SALB1_2361; succinyl-CoA synthetase beta subunit: SALB1_2360.
(8) Succinyl-CoA <=> 2-Oxoglutarate. Reaction R01197. No gene is listed for this step.
(9) 2-Oxoglutarate <=> Isocitrate. Isocitrate + NADP+ <=> 2-Oxoglutarate + CO2 + NADPH + H+ (R00267, EC 1.1.1.42). Catalysed by isocitrate dehydrogenase: SALB1_2496.
(10) Isocitrate <=> cis-Aconitate. Isocitrate <=> cis-Aconitate + H2O (R01900, EC 4.2.1.3). Catalysed by aconitate hydratase: SALB1_2217, SALB1_3186, SALB1_3728.
(11) cis-Aconitate <=> Citrate. Citrate <=> cis-Aconitate + H2O (R01325, EC 4.2.1.3). Catalysed by aconitate hydratase: SALB1_2217, SALB1_3186, SALB1_3728.
(12) Citrate <=> (3S)-Citryl-CoA. Reaction R01322. No gene is listed for this step.
(13) (3S)-Citryl-CoA <=> Oxaloacetate + Acetyl-CoA. Reaction R00354. No gene is listed for this step.

[Formaldehyde assimilation, serine pathway (module M00346, partly present)]
(1) Glycine <=> L-Serine. 5,10-Methylenetetrahydrofolate + Glycine + H2O <=> Tetrahydrofolate + L-Serine (R00945, EC 2.1.2.1). Catalysed by glycine hydroxymethyltransferase: SALB1_0918, SALB1_3703.
(2) L-Serine <=> Hydroxypyruvate. Reaction R00588. No gene is listed for this step.
(3) Hydroxypyruvate <=> D-Glycerate. D-Glycerate + NAD+ <=> Hydroxypyruvate + NADH + H+ (R01388, EC 1.1.1.29, 1.1.1.81). Catalysed by glycerate dehydrogenase: SALB1_0389; glyoxylate/hydroxypyruvate/2-ketogluconate reductase: SALB1_1137.
(4) D-Glycerate <=> 2-Phospho-D-glycerate. D-Glycerate + ATP <=> 2-Phospho-D-glycerate + ADP (R08572, EC 2.7.1.165). Catalysed by glycerate 2-kinase: SALB1_1014.
(5) 2-Phospho-D-glycerate <=> Phosphoenolpyruvate. 2-Phospho-D-glycerate <=> Phosphoenolpyruvate + H2O (R00658, EC 4.2.1.11). Catalysed by enolase 1/2/3: SALB1_2860.
(6) Phosphoenolpyruvate <=> Oxaloacetate. Reaction R00345 (SALB1_3569), as in step 1 of module M00168.
(7) Oxaloacetate <=> (S)-Malate. Reaction R00342 (SALB1_0485), as in step 2 of module M00168.
(8) (S)-Malate <=> L-Malyl-CoA. Reaction R01256. No gene is listed for this step.
(9) L-Malyl-CoA <=> Glyoxylate. Reaction R00473. No gene is listed for this step.
(10) Glyoxylate <=> Glycine. Reaction R00588. No gene is listed for this step.

[Denitrification, nitrate => nitrogen (module M00529, partly present)]
(1) Nitrate <=> Nitrite. Nitrite + Acceptor + H2O <=> Nitrate + Reduced acceptor (R00798, EC 1.7.99.-). Catalysed by nitrate reductase / nitrite oxidoreductase, alpha subunit: SALB1_0021, SALB1_1556; nitrate reductase / nitrite oxidoreductase, beta subunit: SALB1_0020, SALB1_1555; nitrate reductase gamma subunit: SALB1_0018, SALB1_1553.
(2) Nitrite <=> Nitric oxide. Nitric oxide + H2O + Ferricytochrome c <=> Nitrite + Ferrocytochrome c + H+ (R00783, EC 1.7.2.1). Catalysed by nitrite reductase (NO-forming): SALB1_3744. Alternatively: Nitric oxide + H2O + Oxidized azurin <=> Nitrite + Reduced azurin + H+ (R00785, EC 1.7.2.1). Catalysed by nitrite reductase (NO-forming): SALB1_3744.
(3) Nitric oxide <=> Nitrous oxide. 2 Nitric oxide + 2 Ferrocytochrome c + 2 H+ <=> Nitrous oxide + 2 Ferricytochrome c + H2O (R00294, EC 1.7.2.5). Catalysed by nitric oxide reductase subunit B: SALB1_0025, SALB1_2943.
(4) Nitrous oxide <=> Nitrogen. Reaction R02804. No gene is listed for this step.

[Dimethylsulfoniopropionate (DMSP) degradation, cleavage pathway, DMSP => acetyl-CoA (module M00991, partly present)]
(1) S,S-Dimethyl-beta-propiothetin <=> Dimethyl sulfide + 3-Hydroxypropanoate. Reaction R13452. No gene is listed for this step.
(2) 3-Hydroxypropanoate <=> 3-Oxopropanoate (R13457). Catalysed by 3-hydroxypropionate dehydrogenase: SALB1_3148.
(3) 3-Oxopropanoate <=> Acetyl-CoA. 3-Oxopropanoate + CoA + NAD+ <=> Acetyl-CoA + CO2 + NADH + H+ (R00705, EC 1.2.1.18, 1.2.1.27). Catalysed by malonate-semialdehyde dehydrogenase (acetylating) / methylmalonate-semialdehyde dehydrogenase: SALB1_0564, SALB1_3665. Alternatively: 3-Oxopropanoate + CoA + NADP+ <=> Acetyl-CoA + CO2 + NADPH + H+ (R00706, EC 1.2.1.18). Catalysed by malonate-semialdehyde dehydrogenase (acetylating) / methylmalonate-semialdehyde dehydrogenase: SALB1_0564, SALB1_3665.

[Further reactions]
* Acetyl-CoA <=> Malonyl-CoA. ATP + Acetyl-CoA + HCO3- <=> ADP + Orthophosphate + Malonyl-CoA (R00742, EC 6.4.1.2). Catalysed by acetyl-CoA carboxylase, biotin carboxylase subunit: SALB1_0152; acetyl-CoA carboxylase carboxyl transferase subunit alpha: SALB1_2856; acetyl-CoA carboxylase carboxyl transferase subunit beta: SALB1_3253; acetyl-CoA carboxylase biotin carboxyl carrier protein: SALB1_0151; acetyl-CoA/propionyl-CoA/long-chain acyl-CoA carboxylase, biotin carboxylase, biotin carboxyl carrier protein: SALB1_1111.
* 3-Hydroxypropionyl-CoA <=> Propenoyl-CoA. 3-Hydroxypropionyl-CoA <=> Propenoyl-CoA + H2O (R03045, EC 4.2.1.17). Catalysed by 3-hydroxyacyl-CoA dehydrogenase / enoyl-CoA hydratase / 3-hydroxybutyryl-CoA epimerase / enoyl-CoA isomerase: SALB1_2452.
* Propenoyl-CoA <=> Propanoyl-CoA. Propanoyl-CoA + NADP+ <=> Propenoyl-CoA + NADPH + H+ (R00919, EC 1.3.1.-). Catalysed by acrylyl-CoA reductase (NADPH): SALB1_1464.
* Propanoyl-CoA <=> (S)-Methylmalonyl-CoA. ATP + Propanoyl-CoA + HCO3- <=> ADP + Orthophosphate + (S)-Methylmalonyl-CoA (R01859, EC 6.4.1.3). Catalysed by acetyl-CoA/propionyl-CoA/long-chain acyl-CoA carboxylase, biotin carboxylase, biotin carboxyl carrier protein: SALB1_1111.
* Crotonoyl-CoA <=> (S)-3-Hydroxybutanoyl-CoA. (S)-3-Hydroxybutanoyl-CoA <=> Crotonoyl-CoA + H2O (R03026, EC 4.2.1.17). Catalysed by 3-hydroxyacyl-CoA dehydrogenase / enoyl-CoA hydratase / 3-hydroxybutyryl-CoA epimerase / enoyl-CoA isomerase: SALB1_2452.
* (S)-3-Hydroxybutanoyl-CoA <=> Acetoacetyl-CoA. (S)-3-Hydroxybutanoyl-CoA + NAD+ <=> Acetoacetyl-CoA + NADH + H+ (R01975, EC 1.1.1.35). Catalysed by 3-hydroxyacyl-CoA dehydrogenase / enoyl-CoA hydratase / 3-hydroxybutyryl-CoA epimerase / enoyl-CoA isomerase: SALB1_2452; 3-hydroxyacyl-CoA dehydrogenase: SALB1_2696.
* Acetoacetyl-CoA <=> Acetyl-CoA. 2 Acetyl-CoA <=> CoA + Acetoacetyl-CoA (R00238, EC 2.3.1.16, 2.3.1.9). Catalysed by acetyl-CoA C-acetyltransferase: SALB1_0121, SALB1_0880, SALB1_1680, SALB1_2681; acetyl-CoA acyltransferase: SALB1_2453.
* Oxaloacetate + Acetyl-CoA <=> Citrate. Citrate + CoA <=> Acetyl-CoA + H2O + Oxaloacetate (R00351, EC 2.3.3.1, 2.3.3.5). Catalysed by citrate synthase: SALB1_0431; 2-methylcitrate synthase: SALB1_1465.
* Isocitrate <=> Oxalosuccinate. Isocitrate + NADP+ <=> Oxalosuccinate + NADPH + H+ (R01899, EC 1.1.1.42). Catalysed by isocitrate dehydrogenase: SALB1_2496.
* Oxalosuccinate <=> 2-Oxoglutarate. Oxalosuccinate <=> 2-Oxoglutarate + CO2 (R00268, EC 1.1.1.42). Catalysed by isocitrate dehydrogenase: SALB1_2496.
* 2-Oxoglutarate <=> L-Glutamate. L-Glutamate + NADP+ + H2O <=> 2-Oxoglutarate + Ammonia + NADPH + H+ (R00248, EC 1.4.1.13). Catalysed by glutamate synthase (NADPH) large chain: SALB1_0466, SALB1_3731; glutamate synthase (NADPH) small chain: SALB1_0467, SALB1_3732.
* 5-Aminopentanoate <=> 5-Oxopentanoate. 5-Aminopentanoate + 2-Oxoglutarate <=> 5-Oxopentanoate + L-Glutamate (R02274, EC 2.6.1.48). Catalysed by 4-aminobutyrate aminotransferase / (S)-3-amino-2-methylpropionate transaminase / 5-aminovalerate transaminase: SALB1_0754.
* 5-Oxopentanoate <=> Glutarate. 5-Oxopentanoate + NAD+ + H2O <=> Glutarate + NADH + H+ (R02401, EC 1.2.1.20). Catalysed by succinate-semialdehyde dehydrogenase / glutarate-semialdehyde dehydrogenase: SALB1_1289, SALB1_1914, SALB1_2655, SALB1_3033.
* Glutaryl-CoA <=> Crotonoyl-CoA. Glutaryl-CoA + Electron-transferring flavoprotein <=> Crotonoyl-CoA + Reduced electron-transferring flavoprotein + CO2 (R02488, EC 1.3.8.6). Catalysed by glutaryl-CoA dehydrogenase: SALB1_2702.
* D-Lysine <=> 6-Amino-2-oxohexanoate (R13034). Catalysed by D-lysine oxidase: SALB1_3156.
* 2-Oxoadipate <=> (R)-2-Hydroxyglutarate. 2-Oxoadipate + Oxygen <=> (R)-2-Hydroxyglutarate + CO2 (R13011, EC 1.13.11.93). Catalysed by 2-oxoadipate dioxygenase/decarboxylase: SALB1_0860.
* trans-Cinnamate <=> cis-3-(3-Carboxyethenyl)-3,5-cyclohexadiene-1,2-diol. trans-Cinnamate + Oxygen + NADH + H+ <=> cis-3-(3-Carboxyethenyl)-3,5-cyclohexadiene-1,2-diol + NAD+ (R06783, EC 1.14.12.19). Catalysed by 3-phenylpropionate/trans-cinnamate dioxygenase ferredoxin component: SALB1_2874, SALB1_3716.
* 4-Methylbenzyl alcohol <=> p-Tolualdehyde. 4-Methylbenzyl alcohol + NAD+ <=> p-Tolualdehyde + NADH + H+ (R05282, EC 1.1.1.90). Catalysed by aryl-alcohol dehydrogenase: SALB1_1082.
* 2-Methylbenzyl alcohol <=> 2-Methylbenzaldehyde. 2-Methylbenzyl alcohol + NAD+ <=> 2-Methylbenzaldehyde + NADH + H+ (R05348, EC 1.1.1.90). Catalysed by aryl-alcohol dehydrogenase: SALB1_1082.
* 3-Methylbenzyl alcohol <=> 3-Methylbenzaldehyde. 3-Methylbenzyl alcohol + NAD+ <=> 3-Methylbenzaldehyde + NADH + H+ (R05347, EC 1.1.1.90). Catalysed by aryl-alcohol dehydrogenase: SALB1_1082.
* 5-Carboxy-2-pentenoyl-CoA <=> (3S)-3-Hydroxyadipyl-CoA. 5-Carboxy-2-pentenoyl-CoA + H2O <=> (3S)-3-Hydroxyadipyl-CoA (R06942, EC 4.2.1.17). Catalysed by 3-hydroxyacyl-CoA dehydrogenase / enoyl-CoA hydratase / 3-hydroxybutyryl-CoA epimerase / enoyl-CoA isomerase: SALB1_2452.
* (3S)-3-Hydroxyadipyl-CoA <=> 3-Oxoadipyl-CoA. (3S)-3-Hydroxyadipyl-CoA + NAD+ <=> 3-Oxoadipyl-CoA + NADH + H+ (R06941, EC 1.1.1.35). Catalysed by 3-hydroxyacyl-CoA dehydrogenase / enoyl-CoA hydratase / 3-hydroxybutyryl-CoA epimerase / enoyl-CoA isomerase: SALB1_2452.
* 3-Oxoadipyl-CoA <=> Succinyl-CoA. Succinyl-CoA + Acetyl-CoA <=> CoA + 3-Oxoadipyl-CoA (R00829, EC 2.3.1.16, 2.3.1.174). Catalysed by acetyl-CoA acyltransferase: SALB1_2453; 3-oxoadipyl-CoA thiolase: SALB1_1079.
* Acetate <=> Acetyl-CoA. ATP + Acetate + CoA <=> AMP + Diphosphate + Acetyl-CoA (R00235, EC 6.2.1.1). Catalysed by acetyl-CoA synthetase: SALB1_0881.
* 10-Formyltetrahydrofolate <=> 5,10-Methenyltetrahydrofolate. 5,10-Methenyltetrahydrofolate + H2O <=> 10-Formyltetrahydrofolate + H+ (R01655, EC 3.5.4.9). Catalysed by methylenetetrahydrofolate dehydrogenase (NADP+) / methenyltetrahydrofolate cyclohydrolase: SALB1_0927, SALB1_3695.
* 5,10-Methenyltetrahydrofolate <=> 5,10-Methylenetetrahydrofolate. 5,10-Methylenetetrahydrofolate + NADP+ <=> 5,10-Methenyltetrahydrofolate + NADPH (R01220, EC 1.5.1.5). Catalysed by methylenetetrahydrofolate dehydrogenase (NADP+) / methenyltetrahydrofolate cyclohydrolase: SALB1_0927, SALB1_3695.
* 5,10-Methylenetetrahydrofolate <=> 5-Methyltetrahydrofolate. 5-Methyltetrahydrofolate + NAD+ <=> 5,10-Methylenetetrahydrofolate + NADH + H+ (R07168, EC 1.5.1.54). Catalysed by methylenetetrahydrofolate reductase (NADH): SALB1_0387, SALB1_1029.
* L-Lysine <=> Cadaverine. L-Lysine <=> Cadaverine + CO2 (R00462, EC 4.1.1.18). Catalysed by lysine decarboxylase: SALB1_3683.
* 5-Aminopentanal <=> 5-Aminopentanoate. 5-Aminopentanal + NAD+ + H2O <=> 5-Aminopentanoate + NADH + H+ (R12215, EC 1.2.1.19). Catalysed by aminobutyraldehyde dehydrogenase: SALB1_0908.
* (2R)-3-Sulfolactate <=> 3-Sulfopyruvate. (2R)-3-Sulfolactate + NAD+ <=> 3-Sulfopyruvate + NADH + H+ (R07136, EC 1.1.1.37). Catalysed by malate dehydrogenase: SALB1_0485.
* D-Galactonate <=> 2-Dehydro-3-deoxy-D-galactonate. D-Galactonate <=> 2-Dehydro-3-deoxy-D-galactonate + H2O (R03033, EC 4.2.1.6). Catalysed by galactonate dehydratase: SALB1_2559.
* D-Fructose 6-phosphate <=> D-Fructose 1,6-bisphosphate. ATP + D-Fructose 6-phosphate <=> ADP + D-Fructose 1,6-bisphosphate (R00756, EC 2.7.1.11). Catalysed by ATP-dependent phosphofructokinase / diphosphate-dependent phosphofructokinase: SALB1_2279.
* (S)-Malate <=> Pyruvate + CO2. (S)-Malate + NADP+ <=> Pyruvate + CO2 + NADPH + H+ (R00216, EC 1.1.1.40). Catalysed by malate dehydrogenase (oxaloacetate-decarboxylating)(NADP+): SALB1_0430.
* 2-Oxo-2,3-dihydrofuran-5-acetate <=> 3-Oxoadipate. 2-Oxo-2,3-dihydrofuran-5-acetate + H2O <=> 3-Oxoadipate (R02991, EC 3.1.1.24). Catalysed by 3-oxoadipate enol-lactonase / 4-carboxymuconolactone decarboxylase: SALB1_1080.
* L-Aspartate 4-semialdehyde <=> L-Aspartate. L-Aspartate 4-semialdehyde + NAD+ + H2O <=> L-Aspartate + NADH + H+ (R09805, EC 1.2.1.-). Catalysed by aspartate-semialdehyde dehydrogenase: SALB1_1914.
* 3-(Methylthio)propanoate <=> 3-(Methylthio)propanoyl-CoA. ATP + 3-(Methylthio)propanoate + CoA <=> AMP + Diphosphate + 3-(Methylthio)propanoyl-CoA (R10820, EC 6.2.1.44). Catalysed by 3-(methylthio)propionyl---CoA ligase: SALB1_3042.
* Benzyl alcohol <=> Benzaldehyde. Benzyl alcohol + NAD+ <=> Benzaldehyde + NADH + H+ (R01763, EC 1.1.1.90). Catalysed by aryl-alcohol dehydrogenase: SALB1_1082.
* Nitrate <=> Nitrite. Nitrate + Hydroquinone <=> Nitrite + Quinone + H2O (R09497, EC 1.7.5.1). Catalysed by nitrate reductase / nitrite oxidoreductase, alpha subunit: SALB1_0021, SALB1_1556; nitrate reductase / nitrite oxidoreductase, beta subunit: SALB1_0020, SALB1_1555; nitrate reductase gamma subunit: SALB1_0018, SALB1_1553.
* 2-Methylcitrate <=> (Z)-But-2-ene-1,2,3-tricarboxylate. 2-Methylcitrate <=> (Z)-But-2-ene-1,2,3-tricarboxylate + H2O (R04424, EC 4.2.1.79). Catalysed by 2-methylcitrate dehydratase: SALB1_1468.
* Acetaldehyde <=> Acetate. Acetaldehyde + NAD+ + H2O <=> Acetate + NADH + H+ (R00710, EC 1.2.1.3). Catalysed by aldehyde dehydrogenase (NAD+): SALB1_0840, SALB1_1965; alcohol / (R,R)-butanediol / aldehyde dehydrogenase: SALB1_3006.
* Acetaldehyde <=> Acetate. Acetaldehyde + NADP+ + H2O <=> Acetate + NADPH + H+ (R00711, EC 1.2.1.-). Catalysed by aldehyde dehydrogenase: SALB1_2190.
* Glycolaldehyde <=> Glycolate. Glycolaldehyde + NAD+ + H2O <=> Glycolate + NADH + H+ (R01333, EC 1.2.1.21). Catalysed by lactaldehyde dehydrogenase / glycolaldehyde dehydrogenase: SALB1_2838.
* Glycolate <=> Glyoxylate. Glycolate + NADP+ <=> Glyoxylate + NADPH + H+ (R00465, EC 1.1.1.79). Catalysed by glyoxylate/hydroxypyruvate/2-ketogluconate reductase: SALB1_1137.
* Glycolate <=> Glyoxylate. Glycolate + Oxygen <=> Glyoxylate + Hydrogen peroxide (R00475, EC 1.1.3.15). Catalysed by glycolate dehydrogenase FAD-linked subunit: SALB1_0572; glycolate dehydrogenase FAD-binding subunit: SALB1_0571; glycolate dehydrogenase iron-sulfur subunit: SALB1_0569.
* Glycolate <=> Glyoxylate. Glycolate + Acceptor <=> Glyoxylate + Reduced acceptor (R00476, EC 1.1.99.14). Catalysed by glycolate dehydrogenase FAD-linked subunit: SALB1_0572; glycolate dehydrogenase FAD-binding subunit: SALB1_0571; glycolate dehydrogenase iron-sulfur subunit: SALB1_0569.
* Glycolate <=> Glyoxylate. Glycolate + NAD+ <=> Glyoxylate + NADH + H+ (R00717, EC 1.1.1.29). Catalysed by glycerate dehydrogenase: SALB1_0389.
* (S)-Malate <=> Glyoxylate. (S)-Malate + CoA <=> Acetyl-CoA + H2O + Glyoxylate (R00472, EC 2.3.3.9). Catalysed by malate synthase: SALB1_0603.
* Pyruvate <=> Phosphoenolpyruvate. ATP + Pyruvate <=> ADP + Phosphoenolpyruvate (R00200, EC 2.7.1.40). Catalysed by pyruvate kinase: SALB1_0687.
* 3-Phosphonopyruvate <=> Phosphonoacetaldehyde. 3-Phosphonopyruvate <=> Phosphonoacetaldehyde + CO2 (R04053, EC 4.1.1.82). Catalysed by phosphonopyruvate decarboxylase: SALB1_2155.
* Pyruvate <=> Acetyl-CoA. Pyruvate + CoA + NAD+ <=> Acetyl-CoA + CO2 + NADH + H+ (R00209, EC 1.2.1.104). Catalysed by pyruvate dehydrogenase E1 component: SALB1_1358, SALB1_3718; dihydrolipoyl dehydrogenase: SALB1_1356, SALB1_2926; pyruvate dehydrogenase E2 component (dihydrolipoyllysine-residue acetyltransferase): SALB1_1357, SALB1_1952.
* Pyruvate + Succinate semialdehyde <=> 2,4-Dihydroxyhept-2-enedioate. Succinate semialdehyde + Pyruvate <=> 2,4-Dihydroxyhept-2-enedioate (R01647, EC 4.1.2.52). Catalysed by 4-hydroxy-2-oxoheptanedioate aldolase: SALB1_2837.
* Succinate semialdehyde <=> Succinate. Succinate semialdehyde + NAD+ + H2O <=> Succinate + NADH + H+ (R00713, EC 1.2.1.16). Catalysed by succinate-semialdehyde dehydrogenase / glutarate-semialdehyde dehydrogenase: SALB1_1289, SALB1_1914, SALB1_2655, SALB1_3033.
* Succinate semialdehyde <=> Succinate. Succinate semialdehyde + NADP+ + H2O <=> Succinate + NADPH + H+ (R00714, EC 1.2.1.16, 1.2.1.79). Catalysed by succinate-semialdehyde dehydrogenase / glutarate-semialdehyde dehydrogenase: SALB1_1289, SALB1_1914, SALB1_2655, SALB1_3033.
* L-Glutamate <=> L-Glutamine. 2 L-Glutamate + NADP+ <=> L-Glutamine + 2-Oxoglutarate + NADPH + H+ (R00114, EC 1.4.1.13). Catalysed by glutamate synthase (NADPH) large chain: SALB1_0466, SALB1_3731; glutamate synthase (NADPH) small chain: SALB1_0467, SALB1_3732.
* L-Glutamate <=> 2-Oxoglutarate. L-Glutamate + NAD+ + H2O <=> 2-Oxoglutarate + Ammonia + NADH + H+ (R00243, EC 1.4.1.2). Catalysed by glutamate dehydrogenase: SALB1_3583.
* 2-Oxoglutarate <=> Succinyl-CoA. 2-Oxoglutarate + CoA + NAD+ <=> Succinyl-CoA + CO2 + NADH + H+ (R08549, EC 1.2.1.105). Catalysed by 2-oxoglutarate dehydrogenase E1 component: SALB1_2924; dihydrolipoyl dehydrogenase: SALB1_1356, SALB1_2926; 2-oxoglutarate dehydrogenase E2 component (dihydrolipoamide succinyltransferase): SALB1_2925.
* L-Glutamate <=> 4-Aminobutanoate. L-Glutamate <=> 4-Aminobutanoate + CO2 (R00261, EC 4.1.1.15). Catalysed by glutamate decarboxylase: SALB1_2955.
* 4-Aminobutanoate <=> Succinate semialdehyde. 4-Aminobutanoate + 2-Oxoglutarate <=> Succinate semialdehyde + L-Glutamate (R01648, EC 2.6.1.19). Catalysed by 4-aminobutyrate aminotransferase: SALB1_2613; 4-aminobutyrate aminotransferase / (S)-3-amino-2-methylpropionate transaminase / 5-aminovalerate transaminase: SALB1_0754.
* L-Glutamate <=> L-Glutamyl-tRNA(Glu). tRNA(Glu) + L-Glutamate + ATP <=> L-Glutamyl-tRNA(Glu) + Diphosphate + AMP (R05578, EC 6.1.1.17). Catalysed by glutamyl-tRNA synthetase: SALB1_1542.
* L-Glutamyl-tRNA(Glu) <=> (S)-4-Amino-5-oxopentanoate. L-Glutamyl-tRNA(Glu) + NADPH + H+ <=> (S)-4-Amino-5-oxopentanoate + tRNA(Glu) + NADP+ (R04109, EC 1.2.1.70). Catalysed by glutamyl-tRNA reductase: SALB1_0303, SALB1_3745.
* (S)-4-Amino-5-oxopentanoate <=> 5-Aminolevulinate. 5-Aminolevulinate <=> (S)-4-Amino-5-oxopentanoate (R02272, EC 5.4.3.8). Catalysed by glutamate-1-semialdehyde 2,1-aminomutase: SALB1_0395, SALB1_2910.
* 5-Aminolevulinate <=> Porphobilinogen. 2 5-Aminolevulinate <=> Porphobilinogen + 2 H2O (R00036, EC 4.2.1.24). Catalysed by porphobilinogen synthase: SALB1_0490.
* Porphobilinogen <=> Hydroxymethylbilane. 4 Porphobilinogen + H2O <=> Hydroxymethylbilane + 4 Ammonia (R00084, EC 2.5.1.61). Catalysed by hydroxymethylbilane synthase: SALB1_0615.
* Hydroxymethylbilane <=> Uroporphyrinogen III. Hydroxymethylbilane <=> Uroporphyrinogen III + H2O (R03165, EC 4.2.1.75). Catalysed by uroporphyrinogen-III synthase: SALB1_0614, SALB1_1793.
* Uroporphyrinogen III <=> Precorrin 2. 2 S-Adenosyl-L-methionine + Uroporphyrinogen III <=> 2 S-Adenosyl-L-homocysteine + Precorrin 2 (R03194, EC 2.1.1.107). Catalysed by uroporphyrin-III C-methyltransferase / precorrin-2 dehydrogenase / sirohydrochlorin ferrochelatase: SALB1_3296; uroporphyrin-III C-methyltransferase: SALB1_0613.
* Precorrin 2 <=> Sirohydrochlorin. Precorrin 2 + NAD+ <=> Sirohydrochlorin + NADH + H+ (R03947, EC 1.3.1.76). Catalysed by uroporphyrin-III C-methyltransferase / precorrin-2 dehydrogenase / sirohydrochlorin ferrochelatase: SALB1_3296.
* Isocitrate <=> Glyoxylate. Isocitrate <=> Succinate + Glyoxylate (R00479, EC 4.1.3.1). Catalysed by isocitrate/methylisocitrate lyase: SALB1_1858.
* Isocitrate <=> 2-Oxoglutarate. Isocitrate + NAD+ <=> 2-Oxoglutarate + CO2 + NADH + H+ (R00709, EC 1.1.1.41). Catalysed by isocitrate dehydrogenase (NAD+): SALB1_0309.
* 3-Phospho-D-glycerate <=> 3-Phosphonooxypyruvate. 3-Phospho-D-glycerate + NAD+ <=> 3-Phosphonooxypyruvate + NADH + H+ (R01513, EC 1.1.1.95). Catalysed by D-3-phosphoglycerate dehydrogenase / 2-oxoglutarate reductase: SALB1_3368.
* D-Fructose 6-phosphate <=> D-Erythrose 4-phosphate. D-Fructose 6-phosphate + Orthophosphate <=> Acetyl phosphate + D-Erythrose 4-phosphate + H2O (R00761, EC 4.1.2.22). Catalysed by xylulose-5-phosphate/fructose-6-phosphate phosphoketolase: SALB1_2966.
* D-Fructose 6-phosphate <=> D-Fructose 1,6-bisphosphate. Diphosphate + D-Fructose 6-phosphate <=> Orthophosphate + D-Fructose 1,6-bisphosphate (R00764, EC 2.7.1.90). Catalysed by ATP-dependent phosphofructokinase / diphosphate-dependent phosphofructokinase: SALB1_2279.
* D-Ribose 5-phosphate <=> 5-Phospho-alpha-D-ribose 1-diphosphate. ATP + D-Ribose 5-phosphate <=> AMP + 5-Phospho-alpha-D-ribose 1-diphosphate (R01049, EC 2.7.6.1). Catalysed by ribose-phosphate pyrophosphokinase: SALB1_0299.
* L-Serine <=> O-Acetyl-L-serine. L-Serine + Acetyl-CoA <=> O-Acetyl-L-serine + CoA (R00586, EC 2.3.1.30). Catalysed by serine O-acetyltransferase: SALB1_3545.
* Hydrogen sulfide + O-Acetyl-L-serine <=> Acetate + L-Cysteine. O-Acetyl-L-serine + Hydrogen sulfide <=> L-Cysteine + Acetate (R00897, EC 2.5.1.47). Catalysed by cysteine synthase: SALB1_1031.
* L-Serine <=> 5,10-Methylenetetrahydromethanopterin. L-Serine + 5,6,7,8-Tetrahydromethanopterin <=> 5,10-Methylenetetrahydromethanopterin + Glycine + H2O (R09099, EC 2.1.2.1). Catalysed by glycine hydroxymethyltransferase: SALB1_0918, SALB1_3703.
* 2-Phospho-D-glycerate <=> 3-Phospho-D-glycerate (R01518, EC 5.4.2.11). Catalysed by 2,3-bisphosphoglycerate-dependent phosphoglycerate mutase: SALB1_1527.
* alpha-D-Glucose 6-phosphate <=> beta-D-Fructose 6-phosphate (R02740, EC 5.3.1.9). Catalysed by glucose-6-phosphate isomerase: SALB1_2720.
* 4-Maleylacetoacetate <=> 4-Fumarylacetoacetate (R03181, EC 5.2.1.2). Catalysed by maleylacetoacetate isomerase: SALB1_3584.
* 3-Fumarylpyruvate <=> Fumarate + Pyruvate. 3-Fumarylpyruvate + H2O <=> Fumarate + Pyruvate (R01085, EC 3.7.1.20). Catalysed by fumarylpyruvate hydrolase: SALB1_0335.
* 3,4-Dihydroxybenzoate <=> 3-Carboxy-cis,cis-muconate. 3,4-Dihydroxybenzoate + Oxygen <=> 3-Carboxy-cis,cis-muconate (R01631, EC 1.13.11.3). Catalysed by protocatechuate 3,4-dioxygenase, alpha subunit: SALB1_1085; protocatechuate 3,4-dioxygenase, beta subunit: SALB1_1084.
